One subsystem of AGORA2 Salmonella enterica subsp enterica serovar Enteritidis str 648901 16 16, a genome-scale metabolic model of Salmonella enterica subsp enterica serovar Enteritidis str 648901 16 16, version 2.01: 415 reactions (part 2 of 2).

206. sn-Glycerol 3-phosphate transport via ABC system, periplasmatic, EC 3.6.3.20
   ATP [cytosol] + Glycerol 3-phosphate [periplasm] + H2O [cytosol] → ADP [cytosol] + Glycerol 3-phosphate [cytosol] + H+ [cytosol] + phosphate [cytosol]

207. glycerol-3-phosphate transport in via proton symport irreversible, periplasmatic
   Glycerol 3-phosphate [periplasm] + H+ [periplasm] → Glycerol 3-phosphate [cytosol] + H+ [cytosol]

208. Gly-Cys diffusion extracellular to periplasm
   Gly-Cys [extracellular space] ⇌ Gly-Cys [periplasm]

209. Gly-Cys ABC transporter, periplasmatic
   ATP [cytosol] + Gly-Cys [periplasm] + H2O [cytosol] → ADP [cytosol] + Gly-Cys [cytosol] + H+ [cytosol] + phosphate [cytosol]

210. Glycerol diffusion extracellular to periplasm
   Glycerol [extracellular space] ⇌ Glycerol [periplasm]

211. Glycerol Transport via Channel, periplasmatic
   Glycerol [cytosol] ⇌ Glycerol [periplasm]

212. Glycyl-L-glutamine diffusion extracellular to periplasm
   Glycyl-L-glutamine [extracellular space] ⇌ Glycyl-L-glutamine [periplasm]

213. Glycyl-L-glutamine transport via ABC system, periplasmatic
   ATP [cytosol] + Glycyl-L-glutamine [periplasm] + H2O [cytosol] → ADP [cytosol] + Glycyl-L-glutamine [cytosol] + H+ [cytosol] + phosphate [cytosol]

214. Glycyl-L-glutamate diffusion extracellular to periplasm
   Glycyl-L-glutamate [extracellular space] ⇌ Glycyl-L-glutamate [periplasm]

215. Glycyl-L-glutamate transport via ABC system, periplasmatic
   ATP [cytosol] + Glycyl-L-glutamate [periplasm] + H2O [cytosol] → ADP [cytosol] + Glycyl-L-glutamate [cytosol] + H+ [cytosol] + phosphate [cytosol]

216. Glycylleucine diffusion extracellular to periplasm
   Glycylleucine [extracellular space] ⇌ Glycylleucine [periplasm]

217. Transport of Glycylleucine by the Apical Pept1 Amino Acid Transporters, periplasmatic
   Glycylleucine [periplasm] + H+ [periplasm] → Glycylleucine [cytosol] + H+ [cytosol]

218. Glycyl-L-methionine diffusion extracellular to periplasm
   Glycyl-L-methionine [extracellular space] ⇌ Glycyl-L-methionine [periplasm]

219. Glycyl-L-methionine transport via ABC system, periplasmatic
   ATP [cytosol] + Glycyl-L-methionine [periplasm] + H2O [cytosol] → ADP [cytosol] + Glycyl-L-methionine [cytosol] + H+ [cytosol] + phosphate [cytosol]

220. Glycylphenylalanine diffusion extracellular to periplasm
   Glycylphenylalanine [extracellular space] ⇌ Glycylphenylalanine [periplasm]

221. Glycyl-L-phenylalanine transport via ABC system, periplasmatic
   ATP [cytosol] + Glycylphenylalanine [periplasm] + H2O [cytosol] → ADP [cytosol] + Glycylphenylalanine [cytosol] + H+ [cytosol] + phosphate [cytosol]

222. Glycylproline diffusion extracellular to periplasm
   Glycylproline [extracellular space] ⇌ Glycylproline [periplasm]

223. Glycyl-L-proline transport via ABC system, periplasmatic
   ATP [cytosol] + Glycylproline [periplasm] + H2O [cytosol] → ADP [cytosol] + Glycylproline [cytosol] + H+ [cytosol] + phosphate [cytosol]

224. Glycyl-L-tyrosine diffusion extracellular to periplasm
   Glycyl-L-tyrosine [extracellular space] ⇌ Glycyl-L-tyrosine [periplasm]

225. Glycyl-L-tyrosine transport via ABC system, periplasmatic
   ATP [cytosol] + Glycyl-L-tyrosine [periplasm] + H2O [cytosol] → ADP [cytosol] + Glycyl-L-tyrosine [cytosol] + H+ [cytosol] + phosphate [cytosol]

226. Glycine diffusion extracellular to periplasm
   Glycine [extracellular space] ⇌ Glycine [periplasm]

227. Glycine Reversible Transport via Proton Symport, periplasmatic
   Glycine [periplasm] + H+ [periplasm] ⇌ Glycine [cytosol] + H+ [cytosol]

228. Water diffusion extracellular to periplasm
   H2O [extracellular space] ⇌ H2O [periplasm]

229. H2O Transport via Diffusion, periplasmatic
   H2O [periplasm] ⇌ H2O [cytosol]

230. Hydrogen sulfide diffusion extracellular to periplasm
   Hydrogen sulfide [extracellular space] ⇌ Hydrogen sulfide [periplasm]

231. h2s transport (diffusion), periplasmatic
   Hydrogen sulfide [periplasm] ⇌ Hydrogen sulfide [cytosol]

232. Hexadecanoate (n-C16:0) diffusion extracellular to periplasm
   Hexadecanoate (n-C16:0) [extracellular space] ⇌ Hexadecanoate (n-C16:0) [periplasm]

233. Hexadecanoate transport via proton symport, periplasmatic
   H+ [periplasm] + Hexadecanoate (n-C16:0) [periplasm] → H+ [cytosol] + Hexadecanoate (n-C16:0) [cytosol]

234. Mercury (Hg+2) ABC transporter, periplasmatic
   ATP [cytosol] + H2O [cytosol] + Hg2+ [cytosol] → ADP [cytosol] + H+ [cytosol] + Hg2+ [periplasm] + phosphate [cytosol]

235. Hg2+ diffusion extracellular to periplasm
   Hg2+ [extracellular space] ⇌ Hg2+ [periplasm]

236. L-histidine diffusion extracellular to periplasm
   L-histidine [extracellular space] ⇌ L-histidine [periplasm]

237. Transport of L-Histidine by Y+ Transporter, periplasmatic
   L-histidine [cytosol] ⇌ L-histidine [periplasm]

238. L-histidine transport via ABC system, periplasmatic, EC 3.6.3.21
   ATP [cytosol] + H2O [cytosol] + L-histidine [periplasm] → ADP [cytosol] + H+ [cytosol] + L-histidine [cytosol] + phosphate [cytosol]

239. L histidine transport in via proton symport, periplasmatic
   H+ [periplasm] + L-histidine [periplasm] → H+ [cytosol] + L-histidine [cytosol]

240. Hypoxanthine diffusion extracellular to periplasm
   Hypoxanthine [extracellular space] ⇌ Hypoxanthine [periplasm]

241. Hypoxanthine Transport, periplasmatic
   Hypoxanthine [periplasm] ⇌ Hypoxanthine [cytosol]

242. proton diffusion extracellular to periplasm
   H+ [extracellular space] ⇌ H+ [periplasm]

243. L-Idonate diffusion extracellular to periplasm
   L-Idonate [extracellular space] ⇌ L-Idonate [periplasm]

244. L-idonate transport via proton symport, reversible, periplasmatic, EC 3.6.3
   H+ [periplasm] + L-Idonate [periplasm] ⇌ H+ [cytosol] + L-Idonate [cytosol]

245. L-isoleucine diffusion extracellular to periplasm
   L-isoleucine [extracellular space] ⇌ L-isoleucine [periplasm]

246. L-isoleucine transport via ABC system, periplasmatic
   ATP [cytosol] + H2O [cytosol] + L-isoleucine [periplasm] → ADP [cytosol] + H+ [cytosol] + L-isoleucine [cytosol] + phosphate [cytosol]

247. L-isoleucine reversible transport via proton symport, periplasmatic
   H+ [periplasm] + L-isoleucine [periplasm] ⇌ H+ [cytosol] + L-isoleucine [cytosol]

248. Isoniazid diffusion extracellular to periplasm
   Isoniazid [extracellular space] ⇌ Isoniazid [periplasm]

249. Isoniazid permease, periplasmatic
   Isoniazid [periplasm] ⇌ Isoniazid [cytosol]

250. potassium diffusion extracellular to periplasm
   potassium [extracellular space] ⇌ potassium [periplasm]

251. potassium transport via uniport reversible (facilitated diffusion), periplasmatic
   potassium [periplasm] ⇌ potassium [cytosol]

252. potassium proton antiporter irreversible, periplasmatic
   H+ [periplasm] + potassium [cytosol] → H+ [cytosol] + potassium [periplasm]

253. D-lactate diffusion extracellular to periplasm
   D-lactate [extracellular space] ⇌ D-lactate [periplasm]

254. D-Lactate Transport via Proton Symport, periplasmatic
   H+ [periplasm] + D-lactate [periplasm] ⇌ H+ [cytosol] + D-lactate [cytosol]

255. L-lactate diffusion extracellular to periplasm
   L-lactate [extracellular space] ⇌ L-lactate [periplasm]

256. L-Lactate Reversible Transport via Proton Symport, periplasmatic
   H+ [periplasm] + L-lactate [periplasm] ⇌ H+ [cytosol] + L-lactate [cytosol]

257. L-leucine diffusion extracellular to periplasm
   L-leucine [extracellular space] ⇌ L-leucine [periplasm]

258. L-leucine transport via ABC system, periplasmatic
   ATP [cytosol] + H2O [cytosol] + L-leucine [periplasm] → ADP [cytosol] + H+ [cytosol] + L-leucine [cytosol] + phosphate [cytosol]

259. L-leucine reversible transport via proton symport, periplasmatic
   H+ [periplasm] + L-leucine [periplasm] ⇌ H+ [cytosol] + L-leucine [cytosol]

260. Glycodeoxycholic Acid diffusion extracellular to periplasm
   Glycodeoxycholic Acid [extracellular space] ⇌ Glycodeoxycholic Acid [periplasm]

261. Maltohexaose diffusion extracellular to periplasm
   Maltohexaose [extracellular space] ⇌ Maltohexaose [periplasm]

262. maltohexaose transport via ABC system, periplasmatic
   ATP [cytosol] + H2O [cytosol] + Maltohexaose [periplasm] → ADP [cytosol] + H+ [cytosol] + Maltohexaose [cytosol] + phosphate [cytosol]

263. maltotriose diffusion extracellular to periplasm
   maltotriose [extracellular space] ⇌ maltotriose [periplasm]

264. Maltotriose transport via ABC system, periplasmatic, EC 3.6.3
   ATP [cytosol] + H2O [cytosol] + maltotriose [periplasm] → ADP [cytosol] + H+ [cytosol] + maltotriose [cytosol] + phosphate [cytosol]

265. Maltose diffusion extracellular to periplasm
   Maltose [extracellular space] ⇌ Maltose [periplasm]

266. maltose transport via ABC system, periplasmatic, EC 3.6.3.19
   ATP [cytosol] + H2O [cytosol] + Maltose [periplasm] → ADP [cytosol] + H+ [cytosol] + Maltose [cytosol] + phosphate [cytosol]

267. maltose transport via PEP:Pyr PTS, periplasmatic
   Maltose [periplasm] + Phosphoenolpyruvate [cytosol] → Maltose 6-phosphate [cytosol] + Pyruvate [cytosol]

268. (S)-malate(2-) diffusion extracellular to periplasm
   L-malate [extracellular space] ⇌ L-malate [periplasm]

269. na1[c]/malate symporter, periplasmatic
   L-malate [periplasm] + Sodium [periplasm] ⇌ L-malate [cytosol] + Sodium [cytosol]

270. L-malate reversible transport via proton symport, periplasmatic
   H+ [periplasm] + L-malate [periplasm] ⇌ H+ [cytosol] + L-malate [cytosol]

271. Malate transport via proton symport (2 H), periplasmatic
   2 H+ [periplasm] + L-malate [periplasm] → 2 H+ [cytosol] + L-malate [cytosol]

272. D-Mannose 6-phosphate diffusion extracellular to periplasm
   D-Mannose 6-phosphate [extracellular space] ⇌ D-Mannose 6-phosphate [periplasm]

273. Mannose-6-phosphate transport via phosphate antiport, periplasmatic
   D-Mannose 6-phosphate [periplasm] + 2 phosphate [cytosol] → D-Mannose 6-phosphate [cytosol] + 2 phosphate [periplasm]

274. mannotriose (beta-1,4) diffusion extracellular to periplasm
   mannotriose (beta-1,4) [extracellular space] ⇌ mannotriose (beta-1,4) [periplasm]

275. mannotriose transport via ABC transporter, periplasmatic
   ATP [cytosol] + H2O [cytosol] + mannotriose (beta-1,4) [periplasm] → ADP [cytosol] + H+ [cytosol] + mannotriose (beta-1,4) [cytosol] + phosphate [cytosol]

276. D-Mannose diffusion extracellular to periplasm
   D-Mannose [extracellular space] ⇌ D-Mannose [periplasm]

277. mannose transport via ABC transporter, periplasmatic
   ATP [cytosol] + H2O [cytosol] + D-Mannose [periplasm] → ADP [cytosol] + H+ [cytosol] + D-Mannose [cytosol] + phosphate [cytosol]

278. D-mannose transport via PEP:Pyr PTS, periplasmatic
   D-Mannose [periplasm] + Phosphoenolpyruvate [cytosol] → D-Mannose 6-phosphate [cytosol] + Pyruvate [cytosol]

279. Melibiose diffusion extracellular to periplasm
   Melibiose [extracellular space] ⇌ Melibiose [periplasm]

280. melibiose transport via ABC system (import), periplasmatic
   ATP [cytosol] + H2O [cytosol] + Melibiose [periplasm] → ADP [cytosol] + H+ [cytosol] + Melibiose [cytosol] + phosphate [cytosol]

281. Melibiose transport in via symport, reversible, periplasmatic
   H+ [periplasm] + Melibiose [periplasm] ⇌ H+ [cytosol] + Melibiose [cytosol]

282. methanol diffusion extracellular to periplasm
   methanol [extracellular space] ⇌ methanol [periplasm]

283. Methanol Diffusion, periplasmatic
   methanol [periplasm] ⇌ methanol [cytosol]

284. L-methionyl-L-alanine diffusion extracellular to periplasm
   L-methionyl-L-alanine [extracellular space] ⇌ L-methionyl-L-alanine [periplasm]

285. L-methionyl-L-alanine transport via ABC system, periplasmatic
   ATP [cytosol] + H2O [cytosol] + L-methionyl-L-alanine [periplasm] → ADP [cytosol] + H+ [cytosol] + L-methionyl-L-alanine [cytosol] + phosphate [cytosol]

286. L-methionine-R-sulfoxide diffusion extracellular to periplasm
   L-methionine-R-sulfoxide [extracellular space] ⇌ L-methionine-R-sulfoxide [periplasm]

287. L-methionine R-oxide transport via ABC system, periplasmatic
   ATP [cytosol] + H2O [cytosol] + L-methionine-R-sulfoxide [periplasm] → ADP [cytosol] + H+ [cytosol] + L-methionine-R-sulfoxide [cytosol] + phosphate [cytosol]

288. L-Methionine Sulfoxide diffusion extracellular to periplasm
   L-Methionine Sulfoxide [extracellular space] ⇌ L-Methionine Sulfoxide [periplasm]

289. L-methionine S-oxide transport via ABC system, periplasmatic
   ATP [cytosol] + H2O [cytosol] + L-Methionine Sulfoxide [periplasm] → ADP [cytosol] + H+ [cytosol] + L-Methionine Sulfoxide [cytosol] + phosphate [cytosol]

290. D-Methionine diffusion extracellular to periplasm
   D-Methionine [extracellular space] ⇌ D-Methionine [periplasm]

291. D-methionine transport via ABC system, periplasmatic
   ATP [cytosol] + H2O [cytosol] + D-Methionine [periplasm] → ADP [cytosol] + H+ [cytosol] + D-Methionine [cytosol] + phosphate [cytosol]

292. L-methionine diffusion extracellular to periplasm
   L-methionine [extracellular space] ⇌ L-methionine [periplasm]

293. L-methionine transport via ABC system, periplasmatic
   ATP [cytosol] + H2O [cytosol] + L-methionine [periplasm] → ADP [cytosol] + H+ [cytosol] + L-methionine [cytosol] + phosphate [cytosol]

294. magnesium diffusion extracellular to periplasm
   magnesium [extracellular space] ⇌ magnesium [periplasm]

295. magnesium transport via ABC system, periplasmatic
   ATP [cytosol] + H2O [cytosol] + magnesium [periplasm] → ADP [cytosol] + H+ [cytosol] + magnesium [cytosol] + phosphate [cytosol]

296. magnesium transport in/out via permease (no H+), periplasmatic
   magnesium [cytosol] ⇌ magnesium [periplasm]

297. Menaquinone Secretion/ Uptake (Menaquinone 8), periplasmatic
   Menaquinone 8 [cytosol] ⇌ Menaquinone 8 [periplasm]

298. Menaquinone 8 diffusion extracellular to periplasm
   Menaquinone 8 [extracellular space] ⇌ Menaquinone 8 [periplasm]

299. Mn2+ diffusion extracellular to periplasm
   Mn2+ [extracellular space] ⇌ Mn2+ [periplasm]

300. manganese transport via ABC system, periplasmatic
   ATP [cytosol] + H2O [cytosol] + Mn2+ [periplasm] → ADP [cytosol] + H+ [cytosol] + Mn2+ [cytosol] + phosphate [cytosol]

301. manganese transport in via proton symport, periplasmatic
   H+ [periplasm] + Mn2+ [periplasm] → H+ [cytosol] + Mn2+ [cytosol]

302. D-Mannitol diffusion extracellular to periplasm
   D-Mannitol [extracellular space] ⇌ D-Mannitol [periplasm]

303. mannitol transport via PEP:Pyr PTS, periplasmatic
   D-Mannitol [periplasm] + Phosphoenolpyruvate [cytosol] → D-Mannitol 1-phosphate [cytosol] + Pyruvate [cytosol]

304. Sodium diffusion extracellular to periplasm
   Sodium [extracellular space] ⇌ Sodium [periplasm]

305. sodium transport out via proton antiport, periplasmatic
   H+ [periplasm] + Sodium [cytosol] → H+ [cytosol] + Sodium [periplasm]

306. Nitrosochloramphenicol diffusion extracellular to periplasm
   Nitrosochloramphenicol [extracellular space] ⇌ Nitrosochloramphenicol [periplasm]

307. Transport of Ammonium ion, periplasmatic
   Ammonium [periplasm] ⇌ Ammonium [cytosol]

308. Ammonium diffusion extracellular to periplasm
   Ammonium [extracellular space] ⇌ Ammonium [periplasm]

309. nickel diffusion extracellular to periplasm
   nickel [extracellular space] ⇌ nickel [periplasm]

310. nickel transport via ABC system, periplasmatic
   ATP [cytosol] + H2O [cytosol] + nickel [periplasm] → ADP [cytosol] + H+ [cytosol] + nickel [cytosol] + phosphate [cytosol]

311. NMN diffusion extracellular to periplasm
   NMN [extracellular space] ⇌ NMN [periplasm]

312. NMN permease, periplasmatic
   NMN [periplasm] → NMN [cytosol]

313. Nitrite diffusion extracellular to periplasm
   Nitrite [extracellular space] ⇌ Nitrite [periplasm]

314. nitrite transport in via proton symport, irreversible, periplasmatic
   H+ [periplasm] + Nitrite [periplasm] → H+ [cytosol] + Nitrite [cytosol]

315. nitrate transport in via nitrite antiport, periplasmatic
   Nitrite [cytosol] + Nitrate [periplasm] → Nitrite [periplasm] + Nitrate [cytosol]

316. Nitrate diffusion extracellular to periplasm
   Nitrate [extracellular space] ⇌ Nitrate [periplasm]

317. nitrate transport in via proton symport, periplasmatic
   H+ [periplasm] + Nitrate [periplasm] → H+ [cytosol] + Nitrate [cytosol]

318. Nitrazepam, Benzalin, Neozepam diffusion extracellular to periplasm
   Nitrazepam, Benzalin, Neozepam [extracellular space] ⇌ Nitrazepam, Benzalin, Neozepam [periplasm]

319. O2 transport in via diffusion, periplasmatic
   O2 [periplasm] → O2 [cytosol]

320. O2 diffusion extracellular to periplasm
   O2 [extracellular space] ⇌ O2 [periplasm]

321. Oxaloacetate diffusion extracellular to periplasm, EC 5.3.2.2
   Oxaloacetate [extracellular space] ⇌ Oxaloacetate [periplasm]

322. Oxaloacetate transport in via proton symport reversible, periplasmatic
   H+ [periplasm] + Oxaloacetate [periplasm] ⇌ H+ [cytosol] + Oxaloacetate [cytosol]

323. octadecanoate (n-C18:0) diffusion extracellular to periplasm
   octadecanoate (n-C18:0) [extracellular space] ⇌ octadecanoate (n-C18:0) [periplasm]

324. Octadecanoate transport via proton symport, periplasmatic
   H+ [periplasm] + octadecanoate (n-C18:0) [periplasm] → H+ [cytosol] + octadecanoate (n-C18:0) [cytosol]

325. Oxalate secretion by diffusion, periplasmatic
   oxalate(2-) [cytosol] → oxalate(2-) [periplasm]

326. oxalate(2-) diffusion extracellular to periplasm
   oxalate(2-) [extracellular space] ⇌ oxalate(2-) [periplasm]

327. Lead diffusion extracellular to periplasm
   Lead [extracellular space] ⇌ Lead [periplasm]

328. Lead (Pb+2) ABC transporter, periplasmatic
   ATP [cytosol] + H2O [cytosol] + Lead [cytosol] → ADP [cytosol] + H+ [cytosol] + Lead [periplasm] + phosphate [cytosol]

329. p-Cresol diffusion extracellular to periplasm
   p-Cresol [extracellular space] ⇌ p-Cresol [periplasm]

330. p-cresol transport via proton symport, periplasmatic
   H+ [periplasm] + p-Cresol [periplasm] ⇌ H+ [cytosol] + p-Cresol [cytosol]

331. Protoheme diffusion extracellular to periplasm
   Protoheme [extracellular space] ⇌ Protoheme [periplasm]

332. Heme transport via ABC system, periplasmatic
   ATP [cytosol] + H2O [cytosol] + Protoheme [periplasm] → ADP [cytosol] + H+ [cytosol] + Protoheme [cytosol] + phosphate [cytosol]

333. L-phenylalanine diffusion extracellular to periplasm
   L-phenylalanine [extracellular space] ⇌ L-phenylalanine [periplasm]

334. L-phenylalanine transport via proton symport, periplasmatic
   H+ [periplasm] + L-phenylalanine [periplasm] → H+ [cytosol] + L-phenylalanine [cytosol]

335. Transport of L-Phenylalanine  via Diffusion, periplasmatic
   L-phenylalanine [periplasm] ⇌ L-phenylalanine [cytosol]

336. Pimelate diffusion extracellular to periplasm
   Pimelate [extracellular space] ⇌ Pimelate [periplasm]

337. pimelate transport via diffusion, reversible, periplasmatic
   Pimelate [periplasm] ⇌ Pimelate [cytosol]

338. phosphate transport via ABC system, periplasmatic
   ATP [cytosol] + H2O [cytosol] + phosphate [periplasm] → ADP [cytosol] + H+ [cytosol] + 2 phosphate [cytosol]

339. PIt6b irreversible, periplasmatic
   H+ [periplasm] + phosphate [periplasm] → H+ [cytosol] + phosphate [cytosol]

340. PIt7ir, periplasmatic
   3 Sodium [periplasm] + phosphate [periplasm] → 3 Sodium [cytosol] + phosphate [cytosol]

341. hydrogenphosphate diffusion extracellular to periplasm
   phosphate [extracellular space] ⇌ phosphate [periplasm]

342. (R)-Pantothenate diffusion extracellular to periplasm
   (R)-Pantothenate [extracellular space] ⇌ (R)-Pantothenate [periplasm]

343. Pantothenate sodium symporter, periplasmatic
   Sodium [periplasm] + (R)-Pantothenate [periplasm] → Sodium [cytosol] + (R)-Pantothenate [cytosol]

344. Propionate transport via proton symport reversible, periplasmatic
   H+ [cytosol] + Propionate [cytosol] ⇌ H+ [periplasm] + Propionate [periplasm]

345. propionate diffusion extracellular to periplasm
   Propionate [extracellular space] ⇌ Propionate [periplasm]

346. Diphosphate exporter, periplasmatic
   Diphosphate [cytosol] → Diphosphate [periplasm]

347. Diphosphate diffusion extracellular to periplasm
   Diphosphate [extracellular space] ⇌ Diphosphate [periplasm]

348. Phenylpropanoate diffusion extracellular to periplasm
   Phenylpropanoate [extracellular space] ⇌ Phenylpropanoate [periplasm]

349. 3-phenylpropionate transport via proton symport, reversible, periplasmatic
   H+ [periplasm] + Phenylpropanoate [periplasm] ⇌ H+ [cytosol] + Phenylpropanoate [cytosol]

350. L-proline diffusion extracellular to periplasm
   L-proline [extracellular space] ⇌ L-proline [periplasm]

351. Transport of Proline via Pat4, periplasmatic
   L-proline [periplasm] ⇌ L-proline [cytosol]

352. L-proline transport via ABC system, periplasmatic
   ATP [cytosol] + H2O [cytosol] + L-proline [periplasm] → ADP [cytosol] + H+ [cytosol] + phosphate [cytosol] + L-proline [cytosol]

353. L proline transport in via proton symport, periplasmatic
   H+ [periplasm] + L-proline [periplasm] → H+ [cytosol] + L-proline [cytosol]

354. Na+/Proline-L Symporter, periplasmatic
   Sodium [periplasm] + L-proline [periplasm] → Sodium [cytosol] + L-proline [cytosol]

355. Putrescine diffusion extracellular to periplasm
   Putrescine [extracellular space] ⇌ Putrescine [periplasm]

356. Putrescine-ABC transport, periplasmatic, EC 3.6.3.31
   ATP [cytosol] + H2O [cytosol] + Putrescine [periplasm] → ADP [cytosol] + H+ [cytosol] + phosphate [cytosol] + Putrescine [cytosol]

357. putrescine transport in via proton symport, periplasmatic
   H+ [periplasm] + Putrescine [periplasm] → H+ [cytosol] + Putrescine [cytosol]

358. pyruvate diffusion extracellular to periplasm
   Pyruvate [extracellular space] ⇌ Pyruvate [periplasm]

359. D-ribose diffusion extracellular to periplasm
   D-ribose [extracellular space] ⇌ D-ribose [periplasm]

360. D-ribose transport via ABC system, periplasmatic, EC 3.6.3.17
   ATP [cytosol] + H2O [cytosol] + D-ribose [periplasm] → ADP [cytosol] + H+ [cytosol] + phosphate [cytosol] + D-ribose [cytosol]

361. D-ribose transport out via ABC system, periplasmatic
   ATP [cytosol] + H2O [cytosol] + D-ribose [cytosol] → ADP [cytosol] + H+ [cytosol] + phosphate [cytosol] + D-ribose [periplasm]

362. L-Rhamnose diffusion extracellular to periplasm
   L-Rhamnose [extracellular space] ⇌ L-Rhamnose [periplasm]

363. L-rhamnose transport via proton symport, periplasmatic
   H+ [periplasm] + L-Rhamnose [periplasm] ⇌ H+ [cytosol] + L-Rhamnose [cytosol]

364. Salicin diffusion extracellular to periplasm
   Salicin [extracellular space] ⇌ Salicin [periplasm]

365. salicin transport via PEP:Pyr PTS, periplasmatic
   Phosphoenolpyruvate [cytosol] + Salicin [periplasm] → Pyruvate [cytosol] + Salicin 6-phosphate [cytosol]

366. D-glucitol diffusion extracellular to periplasm
   D-glucitol [extracellular space] ⇌ D-glucitol [periplasm]

367. D sorbitol transport via PEPPyr PTS, periplasmatic
   Phosphoenolpyruvate [cytosol] + D-glucitol [periplasm] → Pyruvate [cytosol] + D-Sorbitol 6-phosphate [cytosol]

368. D sorbitol transport in via proton symport, periplasmatic
   H+ [periplasm] + D-glucitol [periplasm] ⇌ H+ [cytosol] + D-glucitol [cytosol]

369. selenite diffusion extracellular to periplasm
   selenite [extracellular space] ⇌ selenite [periplasm]

370. selenate diffusion extracellular to periplasm
   selenate [extracellular space] ⇌ selenate [periplasm]

371. D-serine diffusion extracellular to periplasm
   D-serine [extracellular space] ⇌ D-serine [periplasm]

372. d_Serine transport via proton symport, periplasmatic
   H+ [periplasm] + D-serine [periplasm] ⇌ H+ [cytosol] + D-serine [cytosol]

373. L-serine diffusion extracellular to periplasm
   L-serine [extracellular space] ⇌ L-serine [periplasm]

374. Major Facilitator (Mfs) Tcdb:2.A.18.8.1, periplasmatic
   H+ [periplasm] + L-serine [periplasm] → H+ [cytosol] + L-serine [cytosol]

375. Major Facilitator (Mfs) Tcdb:2.A.1.44.1, periplasmatic
   L-serine [periplasm] ⇌ L-serine [cytosol]

376. Siroheme diffusion extracellular to periplasm
   Siroheme [extracellular space] ⇌ Siroheme [periplasm]

377. Siroheme transport via ABC system, periplasmatic
   ATP [cytosol] + H2O [cytosol] + Siroheme [periplasm] → ADP [cytosol] + H+ [cytosol] + phosphate [cytosol] + Siroheme [cytosol]

378. sulfate diffusion extracellular to periplasm
   sulfate [extracellular space] ⇌ sulfate [periplasm]

379. sulfate transport via ABC system, periplasmatic, EC 3.6.3.25
   ATP [cytosol] + H2O [cytosol] + sulfate [periplasm] → ADP [cytosol] + H+ [cytosol] + phosphate [cytosol] + sulfate [cytosol]

380. Spermidine diffusion extracellular to periplasm
   Spermidine [extracellular space] ⇌ Spermidine [periplasm]

381. spermidine transport via ABC system, periplasmatic, EC 3.6.3.31
   ATP [cytosol] + H2O [cytosol] + Spermidine [periplasm] → ADP [cytosol] + H+ [cytosol] + phosphate [cytosol] + Spermidine [cytosol]

382. Sucrose diffusion extracellular to periplasm
   Sucrose [extracellular space] ⇌ Sucrose [periplasm]

383. sucrose transport via PEP:Pyr PTS, periplasmatic
   Phosphoenolpyruvate [cytosol] + Sucrose [periplasm] → Pyruvate [cytosol] + Sucrose 6-phosphate [cytosol]

384. Taurine diffusion extracellular to periplasm
   Taurine [extracellular space] ⇌ Taurine [periplasm]

385. Taurocholate diffusion extracellular to periplasm
   taurocholate [extracellular space] ⇌ taurocholate [periplasm]

386. taurochenodeoxycholate diffusion extracellular to periplasm
   taurochenodeoxycholate [extracellular space] ⇌ taurochenodeoxycholate [periplasm]

387. Taurodeoxycholic acid diffusion extracellular to periplasm
   Taurodeoxycholic acid [extracellular space] ⇌ Taurodeoxycholic acid [periplasm]

388. Thiamin diffusion extracellular to periplasm
   Thiamin [extracellular space] ⇌ Thiamin [periplasm]

389. thiamine transport via ABC system, periplasmatic
   ATP [cytosol] + H2O [cytosol] + Thiamin [periplasm] → ADP [cytosol] + H+ [cytosol] + phosphate [cytosol] + Thiamin [cytosol]

390. L-threonine diffusion extracellular to periplasm
   L-threonine [extracellular space] ⇌ L-threonine [periplasm]

391. L-threonine reversible transport via proton symport, periplasmatic
   H+ [periplasm] + L-threonine [periplasm] ⇌ H+ [cytosol] + L-threonine [cytosol]

392. Trimethylamine N-oxide diffusion extracellular to periplasm
   Trimethylamine N-oxide [extracellular space] ⇌ Trimethylamine N-oxide [periplasm]

393. trimethylamine diffusion extracellular to periplasm
   trimethylamine [extracellular space] ⇌ trimethylamine [periplasm]

394. Trehalose diffusion extracellular to periplasm
   Trehalose [extracellular space] ⇌ Trehalose [periplasm]

395. trehalose transport via PEP:Pyr PTS, periplasmatic, EC 2.7.1.69
   Phosphoenolpyruvate [cytosol] + Trehalose [periplasm] → Pyruvate [cytosol] + alpha,alpha-Trehalose 6-phosphate [cytosol]

396. L-tryptophan diffusion extracellular to periplasm
   L-tryptophan [extracellular space] ⇌ L-tryptophan [periplasm]

397. L-tryptophan reversible transport via proton symport, periplasmatic
   H+ [periplasm] + L-tryptophan [periplasm] ⇌ H+ [cytosol] + L-tryptophan [cytosol]

398. thiosulfate(2-) diffusion extracellular to periplasm
   thiosulfate(2-) [extracellular space] ⇌ thiosulfate(2-) [periplasm]

399. thiosulfate transport via ABC system, periplasmatic, EC 3.6.3.25
   ATP [cytosol] + H2O [cytosol] + thiosulfate(2-) [periplasm] → ADP [cytosol] + H+ [cytosol] + phosphate [cytosol] + thiosulfate(2-) [cytosol]

400. tetradecanoate (n-C14:0) diffusion extracellular to periplasm
   tetradecanoate (n-C14:0) [extracellular space] ⇌ tetradecanoate (n-C14:0) [periplasm]

401. Tetradecanoate transport via proton symport, periplasmatic
   H+ [periplasm] + tetradecanoate (n-C14:0) [periplasm] → H+ [cytosol] + tetradecanoate (n-C14:0) [cytosol]

402. L-tyrosine diffusion extracellular to periplasm
   L-tyrosine [extracellular space] ⇌ L-tyrosine [periplasm]

403. L-tyrosine reversible transport via proton symport, periplasmatic
   H+ [periplasm] + L-tyrosine [periplasm] ⇌ H+ [cytosol] + L-tyrosine [cytosol]

404. uracil diffusion extracellular to periplasm
   uracil [extracellular space] ⇌ uracil [periplasm]

405. uracil transport in via proton symport, periplasmatic
   H+ [periplasm] + uracil [periplasm] → H+ [cytosol] + uracil [cytosol]

406. L-valine diffusion extracellular to periplasm
   L-valine [extracellular space] ⇌ L-valine [periplasm]

407. L-valine transport via ABC system, periplasmatic
   ATP [cytosol] + H2O [cytosol] + L-valine [periplasm] → ADP [cytosol] + H+ [cytosol] + phosphate [cytosol] + L-valine [cytosol]

408. L-valine reversible transport via proton symport, periplasmatic
   H+ [periplasm] + L-valine [periplasm] ⇌ H+ [cytosol] + L-valine [cytosol]

409. Xanthine diffusion extracellular to periplasm
   Xanthine [extracellular space] ⇌ Xanthine [periplasm]

410. xanthine transport in via proton symport, periplasmatic
   H+ [periplasm] + Xanthine [periplasm] → H+ [cytosol] + Xanthine [cytosol]

411. aldehydo-D-xylose diffusion extracellular to periplasm
   aldehydo-D-xylose [extracellular space] ⇌ aldehydo-D-xylose [periplasm]

412. D-xylose transport via ABC system, periplasmatic
   ATP [cytosol] + H2O [cytosol] + aldehydo-D-xylose [periplasm] → ADP [cytosol] + H+ [cytosol] + phosphate [cytosol] + aldehydo-D-xylose [cytosol]

413. D-Xylose Reversible Transport, periplasmatic
   aldehydo-D-xylose [periplasm] ⇌ aldehydo-D-xylose [cytosol]

414. Zinc diffusion extracellular to periplasm
   Zinc [extracellular space] ⇌ Zinc [periplasm]

415. zinc transport via ABC system, periplasmatic, EC 3.6.3.5
   ATP [cytosol] + H2O [cytosol] + Zinc [periplasm] → ADP [cytosol] + H+ [cytosol] + phosphate [cytosol] + Zinc [cytosol]

Subsystem: Transport, periplasmatic